Path2Models BMID000000142528: Peptidoglycan biosynthesis
Organism: Streptococcus suis (strain JS14)
15 reactions and 12 genes.
The model assigns no subsystems; reactions are grouped by the KEGG pathway of their KEGG reaction, so a group may be only a fragment of its pathway. Arrows are two-way because the pipeline did not curate directions.

- H(+) + UDP-N-acetylmuramoyl-L-alanyl-D-glutamyl-6-carboxy-L-lysyl-D-alanyl-D-alanine + ADP + phosphate <-> UDP-N-acetylmuramoyl-L-alanyl-D-gamma-glutamyl-meso-2,6-diaminoheptanedioate(4-) + ATP + D-alanyl-D-alanine in the intracellular. UDP-N-acetylmuramoyl-L-alanyl-D-glutamyl-meso-2,6-diaminoheptanedioate:D-alanyl-D-alanine ligase(ADP-forming) (EC 6.3.2.10, 6.3.2.15), encoded by SSUJS14_1312.
- H(+) + D-alanyl-D-alanine + ADP + phosphate <-> 2 D-alanine zwitterion + ATP in the intracellular. D-alanine:D-alanine ligase (ADP-forming) (EC 6.3.2.4), encoded by SSUJS14_1314.
- H(+) + ADP + UDP-N-acetyl-alpha-D-muramoyl-L-alanyl-gamma-D-glutamyl-L-lysyl-D-alanyl-D-alanine + phosphate <-> ATP + D-alanyl-D-alanine + UDP-N-acetylmuramoyl-L-alanyl-D-gamma-glutamyl-L-lysine(3-) in the intracellular. UDP-N-acetylmuramoyl-L-alanyl-D-glutamyl-L-lysine:alanyl-D-alanine ligase (ADP-forming) (EC 6.3.2.10), encoded by SSUJS14_1312.
- H(+) + ADP + UDP-N-acetylmuramoyl-L-alanyl-D-gamma-glutamyl-L-lysine(3-) + phosphate <-> ATP + L-lysinium(1+) + UDP-N-acetylmuramoyl-L-alanyl-D-glutamate(4-) in the intracellular. UDP-N-acetylmuramoyl-L-alanyl-D-glutamate:L-lysine gamma-ligase (ADP-forming) (EC 6.3.2.7), encoded by SSUJS14_0741.
- H(+) + UDP-N-acetylmuramoyl-L-alanyl-D-gamma-glutamyl-meso-2,6-diaminoheptanedioate(4-) + ADP + phosphate <-> ATP + meso-2,6-diaminopimelic acid dizwitterion + UDP-N-acetylmuramoyl-L-alanyl-D-glutamate(4-) in the intracellular. UDP-N-acetylmuramoyl-L-alanyl-D-glutamate:(L)-meso-2,6-diaminoheptanedioate gamma-ligase (ADP-forming) (EC 6.3.2.13), encoded by SSUJS14_1443.
- H(+) + ADP + phosphate + UDP-N-acetylmuramoyl-L-alanyl-D-glutamate(4-) <-> UDP-N-acetylmuramoyl-L-alaninate(3-) + ATP + D-glutamate in the intracellular. UDP-N-acetylmuramoyl-L-alanine:D-glutamate ligase(ADP-forming) (EC 6.3.2.9), encoded by SSUJS14_0443.
- H(+) + UDP-N-acetylmuramoyl-L-alaninate(3-) + ADP + phosphate <-> ATP + L-alanine zwitterion + UDP-N-acetyl-alpha-D-muramate in the intracellular. UDP-N-acetylmuramate:L-alanine ligase (ADP-forming) (EC 6.3.2.8), encoded by SSUJS14_1688.
- H(+) + NADH(2-) + UDP-N-acetyl-3-O-(1-carboxylatovinyl)-alpha-D-glucosamine <-> UDP-N-acetyl-alpha-D-muramate + NAD(+) in the intracellular. UDP-N-acetylmuramate:NADP+ oxidoreductase (EC 1.1.1.158), encoded by SSUJS14_0886.
- H(+) + UDP-N-acetyl-3-O-(1-carboxylatovinyl)-alpha-D-glucosamine + NADPH <-> NADP(+) + UDP-N-acetyl-alpha-D-muramate in the intracellular. UDP-N-acetylmuramate:NADP+ oxidoreductase (EC 1.1.1.158), encoded by SSUJS14_0886.
- H2O + Undecaprenyl diphosphate <-> H(+) + ditrans,octacis-undecaprenyl phosphate + phosphate in the intracellular. undecaprenyl-diphosphate phosphohydrolase (EC 3.6.1.27), encoded by SSUJS14_1837.
- undecaprenyldiphosphonato-N-acetylmuramoyl-L-alanyl-D-gamma-glutamyl-L-lysyl-D-alanyl-D-alanine + UMP(2-) <-> UDP-N-acetyl-alpha-D-muramoyl-L-alanyl-gamma-D-glutamyl-L-lysyl-D-alanyl-D-alanine + ditrans,octacis-undecaprenyl phosphate in the intracellular. UDPMurAc(oyl-L-Ala-D-gamma-Glu-L-Lys-D-Ala-D-Ala):undecaprenyl-phosphate phospho-N-acetylmuramoyl-pentapeptide-transferase (EC 2.7.8.13), encoded by SSUJS14_1706.
- UDP-N-acetylmuramoyl-L-alanyl-D-glutamyl-6-carboxy-L-lysyl-D-alanyl-D-alanine + ditrans,octacis-undecaprenyl phosphate <-> N-acetylmuramoyl-L-alanyl-D-glutamyl-meso-2,6-diaminopimelyl-D-alanyl-D-alanine-diphosphoundecaprenol + UMP(2-) in the intracellular. UDP-N-acetylmuramoyl-L-alanyl-gamma-D-glutamyl-meso-2,6-diaminopimeloyl-D-alanyl-D-alanine:undecaprenyl-phosphate phospho-N-acetylmuramoyl-pentapeptide-transferase (EC 2.7.8.13), encoded by SSUJS14_1706.
- H(+) + N-acetylmuramoyl-L-alanyl-D-glutamyl-meso-2,6-diaminopimelyl-D-alanyl-D-alanine-diphosphoundecaprenyl-N-acetylglucosamine + UDP <-> N-acetylmuramoyl-L-alanyl-D-glutamyl-meso-2,6-diaminopimelyl-D-alanyl-D-alanine-diphosphoundecaprenol + UDP-N-acetyl-alpha-D-glucosamine(2-) in the intracellular. UDP-N-acetyl-D-glucosamine:undecaprenyl-diphospho-N-acetylmuramoyl-L-alanyl-gamma-D-glutamyl-meso-2,6-diaminopimeloyl-D-alanyl-D-alanine 4-beta-N-acetylglucosaminlytransferase (EC 2.4.1.227), encoded by SSUJS14_0444.
- UDP-N-acetyl-alpha-D-glucosamine(2-) + phosphoenolpyruvate <-> UDP-N-acetyl-3-O-(1-carboxylatovinyl)-alpha-D-glucosamine + phosphate in the intracellular. Phosphoenolpyruvate:UDP-N-acetyl-D-glucosamine 1-carboxyvinyl-transferase (EC 2.5.1.7), encoded by SSUJS14_1138 or SSUJS14_1589.
- H(+) + undecaprenyldiphosphonato-N-acetyl-(N-acetylglucosaminyl)muramoyl-L-alanyl-gamma-D-glutamyl-L-lysyl-D-alanyl-D-alanine + UDP <-> undecaprenyldiphosphonato-N-acetylmuramoyl-L-alanyl-D-gamma-glutamyl-L-lysyl-D-alanyl-D-alanine + UDP-N-acetyl-alpha-D-glucosamine(2-) in the intracellular. UDP-N-acetyl-D-glucosamine:N-acetyl-alpha-D-muramyl(oyl-L-Ala-gamma-D-Glu-L-Lys-D-Ala-D-Ala)-diphosphoundecaprenol 4-beta-N-acetylglucosaminlytransferase (EC 2.4.1.227), encoded by SSUJS14_0444.